temp_beforeGIMME (diCenzo-Lab/011_2023_Soybean_FBA): bja00330
Organism: an organism or community that the file does not name
34 reactions and 31 genes.
The model file names no subsystems; reactions are grouped by the subsystem or pathway that their identifiers have in BiGG, VMH, KEGG or MetaCyc, so a group may be only a fragment of its pathway.

- Bacteroid_acorn + Bacteroid_akg <-> Bacteroid_acg5sa + Bacteroid_glu__L in the cytosol. Bacteroid_ACOTA, encoded by Bacteroid_blr1098 or Bacteroid_blr4582.
- Bacteroid_acg5sa + Bacteroid_nadp + Bacteroid_pi <-> Bacteroid_acg5p + Bacteroid_h + Bacteroid_nadph in the cytosol. Bacteroid_AGPR, encoded by Bacteroid_blr4385.
- Bacteroid_allphn + Bacteroid_h2o + 2 Bacteroid_h -> 2 Bacteroid_co2 + 2 Bacteroid_nh3 in the cytosol. Bacteroid_ALPHNH, encoded by Bacteroid_bll1044.
- Bacteroid_glu5sa <-> Bacteroid_1pyr5c + Bacteroid_h2o + Bacteroid_h in the cytosol. Bacteroid_G5SADr, no gene assigned.
- Bacteroid_1pyr5c + 2 Bacteroid_h2o + Bacteroid_nad -> Bacteroid_glu__L + Bacteroid_h + Bacteroid_nadh in the cytosol. Bacteroid_P5CD, encoded by Bacteroid_blr7261.
- Bacteroid_accoa + Bacteroid_glu__L -> Bacteroid_acglu + Bacteroid_coa + Bacteroid_h in the cytosol. Bacteroid_ACGS, encoded by Bacteroid_blr0206.
- Bacteroid_acglu + Bacteroid_atp -> Bacteroid_acg5p + Bacteroid_adp in the cytosol. Bacteroid_ACGK, encoded by Bacteroid_blr8101.
- Bacteroid_acorn + Bacteroid_glu__L <-> Bacteroid_acglu + Bacteroid_orn in the cytosol. Bacteroid_ORNTAC, encoded by Bacteroid_blr0206.
- Bacteroid_acorn + Bacteroid_h2o <-> Bacteroid_ac + Bacteroid_orn in the cytosol. Bacteroid_ACODA, encoded by Bacteroid_blr4156 or Bacteroid_blr5449.
- Bacteroid_cbp + Bacteroid_orn -> Bacteroid_citr__L + Bacteroid_h + Bacteroid_pi in the cytosol. Bacteroid_OCBT, no gene assigned.
- Bacteroid_asp__L + Bacteroid_atp + Bacteroid_citr__L -> Bacteroid_amp + Bacteroid_argsuc + Bacteroid_h + Bacteroid_ppi in the cytosol. Bacteroid_ARGSS, encoded by Bacteroid_bll0522.
- Bacteroid_argsuc <-> Bacteroid_arg__L + Bacteroid_fum in the cytosol. Bacteroid_ARGSL, encoded by Bacteroid_blr1381.
- Bacteroid_4abut + Bacteroid_arg__L -> Bacteroid_4gudbutn + Bacteroid_orn in the cytosol. Bacteroid_A4ABUTAT, no gene assigned.
- Bacteroid_4gudbutn + Bacteroid_h2o <-> Bacteroid_4abut + Bacteroid_urea in the cytosol. Bacteroid_GUADB, no gene assigned.
- Bacteroid_atp + Bacteroid_hco3 + Bacteroid_urea -> Bacteroid_adp + Bacteroid_allphn + Bacteroid_h + Bacteroid_pi in the cytosol. Bacteroid_URCB, no gene assigned.
- Bacteroid_glu5p + Bacteroid_h + Bacteroid_nadph -> Bacteroid_glu5sa + Bacteroid_nadp + Bacteroid_pi in the cytosol. Bacteroid_G5SD, encoded by Bacteroid_blr0429.
- Bacteroid_glu5sa + Bacteroid_h2o + Bacteroid_nad -> Bacteroid_glu__L + 2 Bacteroid_h + Bacteroid_nadh in the cytosol. Bacteroid_GSADH, encoded by Bacteroid_blr7261.
- Bacteroid_atp + Bacteroid_glu__L -> Bacteroid_adp + Bacteroid_glu5p in the cytosol. Bacteroid_GLU5K, encoded by Bacteroid_blr0428.
- Bacteroid_akg + Bacteroid_orn <-> Bacteroid_glu5sa + Bacteroid_glu__L in the cytosol. Bacteroid_ORNTA, encoded by Bacteroid_bll2855 or Bacteroid_blr3010.
- Bacteroid_nad + Bacteroid_pro__L <-> Bacteroid_1pyr5c + 2 Bacteroid_h + Bacteroid_nadh in the cytosol. Bacteroid_PRO1x, encoded by Bacteroid_blr7454.
- Bacteroid_h2o + 2 Bacteroid_h + Bacteroid_urea -> Bacteroid_co2 + 2 Bacteroid_nh3 in the cytosol. Bacteroid_UREA, encoded by Bacteroid_blr1454 and Bacteroid_blr1455 and Bacteroid_blr1457.
- Bacteroid_4abutn + Bacteroid_h2o + Bacteroid_nadp -> Bacteroid_4abut + 2 Bacteroid_h + Bacteroid_nadph in the cytosol. Bacteroid_ABOR, encoded by Bacteroid_bll4784 or (Bacteroid_bll6322 or Bacteroid_bll7607 or Bacteroid_blr2816 or Bacteroid_blr3776 or Bacteroid_blr5873).
- Bacteroid_arg__L + Bacteroid_h2o -> Bacteroid_citr__L + Bacteroid_nh3 in the cytosol. Bacteroid_ARGDr, encoded by Bacteroid_bll7310.
- Bacteroid_arg__L + Bacteroid_h2o -> Bacteroid_orn + Bacteroid_urea in the cytosol. Bacteroid_ARGN, encoded by Bacteroid_bll6122.
- Bacteroid_4hglusa + Bacteroid_h2o + Bacteroid_nad -> Bacteroid_e4hglu + 2 Bacteroid_h + Bacteroid_nadh in the cytosol. Bacteroid_4HGLSD, encoded by Bacteroid_blr7261.
- Bacteroid_akg + Bacteroid_e4hglu -> Bacteroid_4h2oglt + Bacteroid_glu__L in the cytosol. Bacteroid_EHGLAT, encoded by Bacteroid_bll7416 or Bacteroid_blr3619 or Bacteroid_blr3627.
- Bacteroid_4h2oglt + Bacteroid_asp__D <-> Bacteroid_e4hglu + Bacteroid_oaa in the cytosol. Bacteroid_EHGLAT2_D, encoded by Bacteroid_bll7596.
- Bacteroid_4abutn + Bacteroid_h2o + Bacteroid_nad -> Bacteroid_4abut + 2 Bacteroid_h + Bacteroid_nadh in the cytosol. Bacteroid_ABUTD, encoded by Bacteroid_bll4784 or (Bacteroid_bll6322 or Bacteroid_bll7607 or Bacteroid_blr2816 or Bacteroid_blr3776 or Bacteroid_blr5873).
- Bacteroid_1p3h5c + 2 Bacteroid_h2o + Bacteroid_nad -> Bacteroid_e4hglu + 2 Bacteroid_h + Bacteroid_nadh in the cytosol. Bacteroid_PHCD, encoded by Bacteroid_blr7261.
- Bacteroid_1p3h5c + Bacteroid_h2o <-> Bacteroid_4hglusa in the cytosol. Bacteroid_PHCHGS, no gene assigned.
- Bacteroid_ptrc + Bacteroid_pyr -> Bacteroid_4abutn + Bacteroid_ala__L in the cytosol. Bacteroid_PPAT, no gene assigned.
- Bacteroid_akg + Bacteroid_o2 + Bacteroid_pro__L -> Bacteroid_4hpro_LT + Bacteroid_co2 + Bacteroid_succ in the cytosol. Bacteroid_PROAKGOX1, no gene assigned.
- Bacteroid_4hpro_LT + Bacteroid_nad -> Bacteroid_1p3h5c + Bacteroid_h + Bacteroid_nadh in the cytosol. Bacteroid_HPRO, encoded by Bacteroid_blr7454.
- Bacteroid_acceptor + Bacteroid_pro__L -> Bacteroid_1pyr5c + Bacteroid_donorh2 + Bacteroid_h in the cytosol. Bacteroid_PROD2, encoded by Bacteroid_blr7261.